cerevisiaeMod1a (notblank/Sacaromises-B-and-C): Glycolysis / Gluconeogenesis
Organism: Saccharomyces cerevisiae S288C
17 reactions and 31 genes.
The model file names no subsystems; reactions are grouped by the subsystem or pathway that their identifiers have in BiGG, VMH, KEGG or MetaCyc, so a group may be only a fragment of its pathway.

- Acetaldehyde + H2O + NAD+ => Acetate + 2 H+ + NADH in the mitochondria. Aldehyde dehydrogenase  acetylaldehyde  NAD   mitochondrial (EC 1.2.1.3, 1.2.1.5), encoded by ALD4.
- D-Glycerate 2-phosphate <=> H2O + Phosphoenolpyruvate in the cytosol. Enolase (EC 4.2.1.11), encoded by ERR2 or ENO1 or ENO2 or ERR1 or ERR3.
- ADP + H+ + Phosphoenolpyruvate => ATP + Pyruvate in the cytosol. Pyruvate kinase (EC 2.7.1.40), encoded by CDC19 or PYK2.
- Beta D glucose 6 phosphate <=> D-Fructose 6-phosphate in the cytosol. Glucose 6 phosphate isomerase (EC 5.3.1.9), encoded by PGI1.
- ATP + D-Fructose 6-phosphate => ADP + D-Fructose 1,6-bisphosphate + H+ in the cytosol. Phosphofructokinase (EC 2.7.1.11), encoded by PFK1 and PFK2.
- D-Fructose 1,6-bisphosphate <=> Dihydroxyacetone phosphate + Glyceraldehyde 3-phosphate in the cytosol. Fructose-bisphosphate aldolase (EC 4.1.2.13), encoded by FBA1.
- Dihydroxyacetone phosphate <=> Glyceraldehyde 3-phosphate in the cytosol. Triose-phosphate isomerase (EC 5.3.1.1), encoded by TPI1.
- Glyceraldehyde 3-phosphate + NAD+ + Phosphate <=> 3-Phospho-D-glyceroyl phosphate + H+ + NADH in the cytosol. Glyceraldehyde-3-phosphate dehydrogenase (EC 1.2.1.12, 1.2.1.59), encoded by TDH1 or TDH2 or TDH3.
- 3-Phospho-D-glyceroyl phosphate <=> 2 3 Disphospho D glycerate + H+ in the cytosol. Diphosphoglyceromutase (EC 5.4.2.4), encoded by GPM1.
- 3-Phospho-D-glycerate + ATP <=> 3-Phospho-D-glyceroyl phosphate + ADP in the cytosol. Phosphoglycerate kinase (EC 2.7.2.3), encoded by PGK1.
- D-Fructose 1,6-bisphosphate + H2O => D-Fructose 6-phosphate + Phosphate in the cytosol. Fructose-bisphosphatase (EC 3.1.3.11), encoded by FBP1.
- D-Glucose 6-phosphate <=> D-Fructose 6-phosphate in the cytosol. Glucose-6-phosphate isomerase (EC 5.3.1.9), encoded by PGI1.
- Glycogen + Phosphate => D-Glucose 1-phosphate in the cytosol. Glycogen phosphorylase, encoded by GPH1.
- ATP + D-Glucose => ADP + D-Glucose 6-phosphate + H+ in the cytosol. Hexokinase (D-glucose:ATP) (EC 2.7.1.1, 2.7.1.2), encoded by HXK1 or HXK2 or GLK1.
- L-Malate + NAD+ <=> H+ + NADH + Oxaloacetate in the peroxisome/glyoxysome. Malate dehydrogenase  peroxisomal (EC 1.1.1.299, 1.1.1.37), encoded by MDH3.
- CoA + NAD+ + Pyruvate => Acetyl-CoA + CO2 + NADH in the mitochondria. Pyruvate dehydrogenase (EC 1.2.1, 1.2.1.51, 1.2.4.1), encoded by (PDB1 and PDA1) and LAT1 and LPD1 and PDX1.
- D-Glycerate 2-phosphate <=> 3-Phospho-D-glycerate in the cytosol. Phosphoglycerate mutase (EC 5.4.2.1, 5.4.2.11, 5.4.2.12), encoded by GPM1 or GPM2 or GPM3.